Carbon fixation pathways in prokaryotes in Ruminococcus champanellensis (strain DSM 18848 / JCM 17042 / 18P13)
Subsystem of Path2Models BMID000000142695, a genome-scale metabolic model of Ruminococcus champanellensis (strain DSM 18848 / JCM 17042 / 18P13). It holds 20 reactions and 29 genes.
The model assigns no subsystems; reactions are grouped by the KEGG pathway of their KEGG reaction, so a group may be only a fragment of its pathway. Arrows are two-way because the pipeline did not curate directions.

reaction | equation | compartment | EC | gene rule | PMID
isocitrate hydro-lyase (cis-aconitate-forming) | H2O + cis-aconitate(3-) <-> isocitrate(3-) | intracellular | 4.2.1.3 | RUM_RS10215 [RUM_21050] | -
Isocitrate:NADP+ oxidoreductase (decarboxylating) | CO(2) + 2-oxoglutarate + NADPH <-> NADP(+) + isocitrate(3-) | intracellular | 1.1.1.42 | RUM_RS10205 [RUM_21030] | -
5,10-methylenetetrahydrofolate:NADP+ oxidoreductase | (6R)-5,10-methylenetetrahydrofolate + NADP(+) <-> (6R)-5,10-methenyltetrahydrofolate + NADPH | intracellular | 1.5.1.5 | folD [RUM_21320] | -
5,10-Methenyltetrahydrofolate 5-hydrolase (decyclizing) | H2O + (6R)-5,10-methenyltetrahydrofolate <-> H(+) + 10-formyltetrahydrofolate(2-) | intracellular | 3.5.4.9, 6.3.4.3 | folD [RUM_21320] | -
Formate:tetrahydrofolate ligase (ADP-forming) | ATP + formate + (6S)-5,6,7,8-tetrahydrofolate <-> 10-formyltetrahydrofolate(2-) + ADP + phosphate | intracellular | 3.5.4.9, 6.3.4.3 | RUM_RS06410 [RUM_13210] or purN [RUM_18630] or RUM_RS09060 [RUM_18650] | -
citrate hydro-lyase (cis-aconitate-forming) | H2O + cis-aconitate(3-) <-> citrate | intracellular | 4.2.1.3, 4.2.1.4 | RUM_RS10215 [RUM_21050] | -
acetyl-CoA:oxaloacetate C-acetyltransferase [(pro-S)-carboxymethyl-forming, ADP-phosphorylating] | CoA + citrate + ATP <-> acetyl-CoA(4-) + oxaloacetate + ADP + phosphate | intracellular | 2.3.3.8, 4.1.3.6 | RUM_RS01845 [RUM_03810] or RUM_RS05620 [RUM_11710] | -
Acetate:CoA ligase (AMP-forming) | diphosphate(3-) + AMP + acetyl-CoA(4-) <-> CoA + acetate + ATP | intracellular | 6.2.1.1 | RUM_RS06385 [RUM_13160] | -
ATP:acetate phosphotransferase | acetyl phosphate(2-) + ADP <-> acetate + ATP | intracellular | 2.7.2.1, 2.7.2.15 | RUM_RS00965 [RUM_02070] | -
Acetyl-CoA:carbon-dioxide ligase (ADP-forming) | H(+) + malonyl-CoA(5-) + ADP + phosphate <-> acetyl-CoA(4-) + ATP + bicarbonate | intracellular | 6.4.1.2 | RUM_RS11435 [RUM_23510] or accD [RUM_23520] or accC [RUM_23530] or accB [RUM_23550] | -
Pyruvate:carbon-dioxide ligase (ADP-forming) | pyruvate + ATP + bicarbonate <-> H(+) + oxaloacetate + ADP + phosphate | intracellular | 6.4.1.1 | RUM_RS06640 [RUM_13660] or RUM_RS06880 [RUM_14150] or RUM_RS08085 [RUM_16620] | -
phosphate:oxaloacetate carboxy-lyase (adding phosphate;phosphoenolpyruvate-forming) | H(+) + oxaloacetate + phosphate <-> CO(2) + H2O + phosphoenolpyruvate | intracellular | 4.1.1.31 | RUM_RS11030 [RUM_22700] | -
2-oxoglutarate:ferredoxin oxidoreductase (decarboxylating) | 2 H(+) + CO(2) + 2 reduced ferredoxin + succinyl-CoA(5-) <-> CoA + 2 oxidized ferredoxin + 2-oxoglutarate | intracellular | 1.2.7.3 | RUM_RS10175 [RUM_20970] or RUM_RS10180 [RUM_20980] or RUM_RS10190 [RUM_21000] | -
pyruvate:ferredoxin 2-oxidoreductase (CoA-acetylating) | H(+) + CO(2) + reduced ferredoxin + acetyl-CoA(4-) <-> CoA + oxidized ferredoxin + pyruvate | intracellular | 1.2.7.-, 1.2.7.1 | pflB [RUM_06230] or nifJ [RUM_22060] | -
ATP:pyruvate,phosphate phosphotransferase | pyruvate + ATP + phosphate <-> H(+) + diphosphate(3-) + AMP + phosphoenolpyruvate | intracellular | 2.7.9.1 | ppdK [RUM_04490] | -
ATP:pyruvate,water phosphotransferase | H2O + pyruvate + ATP <-> 2 H(+) + AMP + phosphoenolpyruvate + phosphate | intracellular | 2.7.9.2 | pyk [RUM_21920] | -
Succinate:(acceptor) oxidoreductase | H(+) + succinate(2-) + FAD <-> H(+) + FADH2 + fumarate(2-) | intracellular | 1.3.5.1, 1.3.99.1 | RUM_RS05295 [RUM_11040] | -
(S)-malate hydro-lyase (fumarate-forming) | H2O + fumarate(2-) <-> (S)-malate | intracellular | 4.2.1.2 | fumC [RUM_10950] | -
5-methyltetrahydrofolate:NAD+ oxidoreductase | H(+) + NADH(2-) + (6R)-5,10-methylenetetrahydrofolate <-> 5-methyltetrahydrofolate(2-) + NAD(+) | intracellular | 1.5.1.20 | metF [RUM_06580] | -
(S)-3-Hydroxybutanoyl-CoA:NAD+ oxidoreductase | H(+) + NADH(2-) + acetoacetyl-CoA(4-) <-> (S)-3-hydroxybutanoyl-CoA(4-) + NAD(+) | intracellular | 1.1.1.157, 1.1.1.211, 1.1.1.35 | RUM_RS10675 [RUM_21990] | -

Genes: RUM_RS06385, RUM_RS10175, RUM_RS10180, RUM_RS10190, fumC, RUM_RS10215, RUM_RS00965, RUM_RS10205, ppdK, RUM_RS11435, accD, accC, accB, RUM_RS05295, metF, folD, RUM_RS06410, purN, RUM_RS09060, RUM_RS10675, pflB, nifJ, RUM_RS01845, RUM_RS05620, RUM_RS11030, RUM_RS06640, RUM_RS06880, RUM_RS08085, pyk